One subsystem of Path2Models BMID000000141387, a genome-scale metabolic model of Bifidobacterium longum subsp. longum (strain BBMN68): 21 reactions and 18 genes.
The model assigns no subsystems; reactions are grouped by the KEGG pathway of their KEGG reaction, so a group may be only a fragment of its pathway. Arrows are two-way because the pipeline did not curate directions.

1. alpha-D-Glucose 1-phosphate 1,6-phosphomutase, EC 5.4.2.10, 5.4.2.2, 5.4.2.5, 5.4.2.6, 5.4.2.8
   alpha-D-glucose 6-phosphate(2-) <-> alpha-D-glucose 1-phosphate(2-)  (intracellular)
   Genes: BBMN68_1663

2. UTP:alpha-D-glucose-1-phosphate uridylyltransferase, EC 2.7.7.9
   H(+) + diphosphate(3-) + UDP-D-glucose(2-) <-> H(+) + UTP (3-) + alpha-D-glucose 1-phosphate(2-)  (intracellular)
   Genes: BBMN68_428

3. UDP-glucose:alpha-D-galactose-1-phosphate uridylyltransferase, EC 2.7.7.12
   alpha-D-galactose 1-phosphate(2-) + UDP-D-glucose(2-) <-> alpha-D-glucose 1-phosphate(2-) + UDP-alpha-D-galactose  (intracellular)
   Genes: BBMN68_1675 or BBMN68_977

4. UDP-glucose 4-epimerase, EC 5.1.3.2
   UDP-D-glucose(2-) <-> UDP-alpha-D-galactose  (intracellular)
   Genes: BBMN68_1676 or BBMN68_1703

5. UTP:alpha-D-galactose-1-phosphate uridylyltransferase, EC 2.7.7.10
   H(+) + diphosphate(3-) + UDP-alpha-D-galactose <-> H(+) + UTP (3-) + alpha-D-galactose 1-phosphate(2-)  (intracellular)
   Genes: BBMN68_1675 or BBMN68_977

6. ATP:D-galactose 1-phosphotransferase, EC 2.7.1.6
   H(+) + alpha-D-galactose 1-phosphate(2-) + ADP <-> ATP + D-galactopyranose  (intracellular)
   Genes: BBMN68_976

7. R03634, EC 3.2.1.22
   raffinose + D-galactopyranose <-> stachyose + H2O  (intracellular)
   Genes: BBMN68_1420

8. Stachyose fructohydrolase, EC 3.2.1.26
   stachyose + H2O <-> beta-D-fructofuranose + manninotriose  (intracellular)
   Genes: BBMN68_151

9. R05549, EC 3.2.1.22
   melibiose + D-galactopyranose <-> manninotriose + H2O  (intracellular)
   Genes: BBMN68_1420

10. sucrose glucohydrolase, EC 3.2.1.10, 3.2.1.20, 3.2.1.26, 3.2.1.48
   sucrose + H2O <-> beta-D-fructofuranose + D-glucopyranose  (intracellular)
   Genes: BBMN68_1261 or BBMN68_1428 or BBMN68_1430 or BBMN68_1600

11. Raffinose fructohydrolase, EC 3.2.1.26
   H2O + raffinose <-> melibiose + beta-D-fructofuranose  (intracellular)
   Genes: BBMN68_151

12. melibiose galactohydrolase, EC 3.2.1.20, 3.2.1.22
   melibiose + H2O <-> D-glucopyranose + D-galactopyranose  (intracellular)
   Genes: BBMN68_1420

13. Raffinose galactohydrolase, EC 3.2.1.22
   H2O + raffinose <-> sucrose + D-galactopyranose  (intracellular)
   Genes: BBMN68_1420

14. Galactosylglycerol galactohydrolase, EC 3.2.1.22
   H2O + 3-beta-D-galactosyl-sn-glycerol <-> alditol + D-galactopyranose  (intracellular)
   Genes: BBMN68_1420

15. Epimelibiose galactohydrolase, EC 3.2.1.22
   H2O + Epimelibiose <-> D-mannopyranose + D-galactopyranose  (intracellular)
   Genes: BBMN68_1420

16. Melibiitol galactohydrolase, EC 3.2.1.22
   H2O + 1-O-β-D-glucopyranosyl-D-mannitol <-> D-glucitol + D-galactopyranose  (intracellular)
   Genes: BBMN68_1420

17. 3-O-alpha-D-Galactosyl-1D-myo-inositol galactohydrolase, EC 3.2.1.22
   H2O + alpha-D-galactosyl-(1->3)-1D-myo-inositol <-> myo-inositol + D-galactopyranose  (intracellular)
   Genes: BBMN68_1420

18. Lactose galactohydrolase, EC 3.2.1.108, 3.2.1.23
   H2O + lactose <-> D-galactopyranose + alpha-D-glucose  (intracellular)
   Genes: BBMN68_1812

19. ATP:alpha-D-glucose 6-phosphotransferase, EC 2.7.1.1, 2.7.1.2
   H(+) + alpha-D-glucose 6-phosphate(2-) + ADP <-> ATP + alpha-D-glucose  (intracellular)
   Genes: BBMN68_1723 or BBMN68_87

20. alpha-D-Glucose 6-phosphate phosphohydrolase, EC 3.1.3.9
   H2O + alpha-D-glucose 6-phosphate(2-) <-> phosphate + alpha-D-glucose  (intracellular)
   Genes: BBMN68_1723 or BBMN68_87

21. Galactan galactohydrolase, EC 3.2.1.23
   H2O + galactan <-> galactan + D-galactopyranose  (intracellular)
   Genes: BBMN68_1021 or BBMN68_1812 or BBMN68_930

Subsystem: Galactose metabolism